KBase model GCF_000242895.2: Folate biosynthesis
Organism: Bacillus sp. 1NLA3E
15 reactions and 12 genes.
The model file names no subsystems; reactions are grouped by the subsystem or pathway that their identifiers have in BiGG, VMH, KEGG or MetaCyc, so a group may be only a fragment of its pathway.

- NADH + H+ + Dihydrobiopterin <=> NAD + Tetrahydrobiopterin in the cytosol. 5,6,7,8-tetrahydrobiopterin:NAD+ oxidoreductase (EC 1.5.1.34, 1.6.99.7), encoded by B1NLA3E_RS03370 and B1NLA3E_RS00985.
- NADPH + H+ + Dihydrobiopterin <=> NADP + Tetrahydrobiopterin in the cytosol. 5,6,7,8-tetrahydrobiopterin:NADP+ oxidoreductase (EC 1.5.1.34), encoded by B1NLA3E_RS03370 and B1NLA3E_RS00985.
- L-Glutamine + Chorismate <=> L-Glutamate + ADC in the cytosol. chorismate:L-glutamine aminotransferase (EC 2.6.1.85), encoded by B1NLA3E_RS13545 or B1NLA3E_RS11600.
- ATP + L-Glutamate + Dihydropteroate => ADP + Phosphate + H+ + Dihydrofolate in the cytosol. 7,8-dihydropteroate:L-glutamate ligase (ADP-forming) (EC 6.3.2.12, 6.3.2.17), encoded by B1NLA3E_RS17385.
- ATP + L-Glutamate + Tetrahydrofolate => ADP + Phosphate + H+ + THF-L-glutamate in the cytosol. Tetrahydrofolate:L-glutamate gamma-ligase (ADP-forming) (EC 6.3.2.17), encoded by B1NLA3E_RS17385.
- ADC => Pyruvate + H+ + ABEE in the cytosol. 4-amino-4-deoxychorismate pyruvate-lyase (EC 4.1.3.38), encoded by B1NLA3E_RS11600.
- ABEE + 2-Amino-4-hydroxy-6-hydroxymethyl-7-8-dihydropteridinediphosphate => PPi + H+ + Dihydropteroate in the cytosol. 2-amino-4-hydroxy-6-hydroxymethyl-7,8-dihydropteridine-diphosphate:4-aminobenzoate 2-amino-4-hydroxydihydropteridine-6-methenyltransferase (EC 2.5.1.15), encoded by B1NLA3E_RS00410.
- ABEE + 6-hydroxymethyl dihydropterin <=> H2O + Dihydropteroate in the cytosol. 2-amino-4-hydroxy-6-hydroxymethyl-7,8-dihydropteridine:4-aminobenzoate 2-amino-4-hydroxydihydropteridine-6-methenyltransferase (EC 2.5.1.15), encoded by B1NLA3E_RS00410.
- H2O + GTP => Formamidopyrimidine nucleoside triphosphate in the cytosol. GTP 8,9-hydrolase (EC 3.5.4.16), encoded by B1NLA3E_RS10660.
- H2O + Formamidopyrimidine nucleoside triphosphate <=> Formate + H+ + 2,5-Diaminopyrimidine nucleoside triphosphate in the cytosol. formamidopyrimidine nucleoside triphosphate amidohydrolase (EC 3.5.4.16), encoded by B1NLA3E_RS10660.
- 2,5-Diaminopyrimidine nucleoside triphosphate <=> 2,5-Diamino-6-(5'-triphosphoryl-3',4'-trihydroxy-2'-oxopentyl)- amino-4-oxopyrimidine in the cytosol. 2,5-Diaminopyrimidine nucleoside triphosphate mutase (EC 3.5.4.16), encoded by B1NLA3E_RS10660.
- 2,5-Diamino-6-(5'-triphosphoryl-3',4'-trihydroxy-2'-oxopentyl)- amino-4-oxopyrimidine => H2O + 7,8-Dihydroneopterin 3'-triphosphate in the cytosol. 2-Amino-4-hydroxy-6-(erythro-1,2,3-trihydroxypropyl) dihydropteridine triphosphate hydrolase (EC 3.5.4.16), encoded by B1NLA3E_RS10660.
- 3 H2O + 7,8-Dihydroneopterin 3'-triphosphate => 3 Phosphate + 3 H+ + Dihydroneopterin in the cytosol. 2-Amino-4-hydroxy-6-(erythro-1,2,3-trihydroxypropyl) dihydropteridine triphosphate phosphohydrolase (alkaline optimum) (EC 3.1.3.1), encoded by B1NLA3E_RS12780 and B1NLA3E_RS02100 and B1NLA3E_RS21755.
- Dihydroneopterin <=> Glycolaldehyde + 6-hydroxymethyl dihydropterin in the cytosol. 2-amino-4-hydroxy-6-(D-erythro-1,2,3-trihydroxypropyl)-7,8-dihydropteridine glycolaldehyde-lyase (EC 4.1.2.25), encoded by B1NLA3E_RS00415.
- ATP + 6-hydroxymethyl dihydropterin <=> AMP + H+ + 2-Amino-4-hydroxy-6-hydroxymethyl-7-8-dihydropteridinediphosphate in the cytosol. ATP:2-amino-4-hydroxy-6-hydroxymethyl-7,8-dihydropteridine 6'-pyrophosphotransferase (EC 2.7.6.3), encoded by B1NLA3E_RS00420.